Model Exported from COBRA Toolbox (emilpaulitz/PCM): terpenoid backbone biosynthesis
Organism: an organism or community that the file does not name
38 reactions and 14 genes.

reaction | equation | compartment | EC | gene rule | PMID
R10412: (2E,6E)-farnesol:NAD+ 1-oxidoreductase | (2E,6E)-Farnesol + NAD+ → NADH + H+, proton + 2-trans,6-trans-Farnesal | chloroplast | - | - | -
DXPRI_h_REV: 1-deoxy-D-xylulose-5-phosphate_isomeroreductase (reversible) | NADPH + H+, proton + 1-Deoxy-D-xylulose_5-phosphate → NADP+ + 2-C-Methyl-D-erythritol_4-phosphate | chloroplast | 1.1.1.267 | ATCol_0_5G59820 | -
DXPRI_h: 1-deoxy-D-xylulose-5-phosphate_isomeroreductase | NADP+ + 2-C-Methyl-D-erythritol_4-phosphate → NADPH + H+, proton + 1-Deoxy-D-xylulose_5-phosphate | chloroplast | 1.1.1.267 | ATCol_0_5G59820 | -
DXS_h: 1-deoxy-D-xylulose-5-phosphate_synthase | Pyruvate + H+, proton + Glyceraldehyde 3-phosphate → 1-Deoxy-D-xylulose_5-phosphate + CO2, carbon dioxide | chloroplast | 2.2.1.7 | ATCol_0_4G27090 | -
HMEPS_h: (E)-4-hydroxy-3-methylbut-2-enyl-diphosphate synthase | H+, proton + 2 Reduced ferredoxin + 2-C-Methyl-D-erythritol 2 4-cyclodiphosphate → H2O, water + 2 Oxidized ferredoxin + [PR0101] 1-Hydroxy-2-methyl-2-butenyl_4-diphosphate | chloroplast | 1.17.7.1 | - | -
R01978: acetyl-CoA:acetoacetyl-CoA C-acetyltransferase (thioester-hydrolysing, carboxymethyl-forming) | H2O, water + [FA0705] CoA 2:0 [Acetyl coenzyme A] + Acetoacetyl-CoA → (S)-3-Hydroxy-3-methylglutaryl-CoA + CoA | chloroplast | - | - | -
R05884: isopentenyl-diphosphate:ferredoxin oxidoreductase | 2 H+, proton + 2 Reduced ferredoxin + [PR0101] 1-Hydroxy-2-methyl-2-butenyl_4-diphosphate → H2O, water + [PR0101] Isopentenyl_diphosphate + 2 Oxidized ferredoxin | chloroplast | 1.17.7.4 | ATCol_0_4G45410 | -
DMAT_h: dimethylallyltranstransferase_d0 | [PR0101] Isopentenyl_diphosphate + Dimethylallyl_diphosphate → Diphosphate, Pyrophosphate + Geranyl_diphosphate | chloroplast | 2.5.1.1 | - | -
GPPS_h_REV_EXP_1: geranylgeranyl_pyrophosphate_synthetase_d0 (reversible) | Diphosphate, Pyrophosphate + Geranylgeranyl_diphosphate → [PR0101] Isopentenyl_diphosphate + [PR010301] trans_trans-Farnesyl_diphosphate | chloroplast | 2.5.1.29 | ATCol_0_2G24630 | -
FPPS_h_EXP_1: (2E,6E)-farnesyl diphosphate synthase | [PR0101] Isopentenyl_diphosphate + Geranyl_diphosphate → Diphosphate, Pyrophosphate + [PR010301] trans_trans-Farnesyl_diphosphate | chloroplast | 2.5.1.10 | ATCol_0_3G23060 | -
GPPS_h_REV_EXP_2: geranylgeranyl_pyrophosphate_synthetase_d0 (reversible) | Diphosphate, Pyrophosphate + Geranylgeranyl_diphosphate → [PR0101] Isopentenyl_diphosphate + [PR010301] trans_trans-Farnesyl_diphosphate | chloroplast | 2.5.1.29 | ATCol_0_3G23060 | -
FPPS_h_EXP_2: (2E,6E)-farnesyl diphosphate synthase | [PR0101] Isopentenyl_diphosphate + Geranyl_diphosphate → Diphosphate, Pyrophosphate + [PR010301] trans_trans-Farnesyl_diphosphate | chloroplast | 2.5.1.10 | ATCol_0_3G23080 | -
GPPS_h_REV_EXP_3: geranylgeranyl_pyrophosphate_synthetase_d0 (reversible) | Diphosphate, Pyrophosphate + Geranylgeranyl_diphosphate → [PR0101] Isopentenyl_diphosphate + [PR010301] trans_trans-Farnesyl_diphosphate | chloroplast | 2.5.1.29 | ATCol_0_3G23080 | -
FPPS_h_EXP_3: (2E,6E)-farnesyl diphosphate synthase | [PR0101] Isopentenyl_diphosphate + Geranyl_diphosphate → Diphosphate, Pyrophosphate + [PR010301] trans_trans-Farnesyl_diphosphate | chloroplast | 2.5.1.10 | ATCol_0_3G37200 | -
GPPS_h_REV_EXP_4: geranylgeranyl_pyrophosphate_synthetase_d0 (reversible) | Diphosphate, Pyrophosphate + Geranylgeranyl_diphosphate → [PR0101] Isopentenyl_diphosphate + [PR010301] trans_trans-Farnesyl_diphosphate | chloroplast | 2.5.1.29 | ATCol_0_3G37200 | -
FPPS_h_EXP_4: (2E,6E)-farnesyl diphosphate synthase | [PR0101] Isopentenyl_diphosphate + Geranyl_diphosphate → Diphosphate, Pyrophosphate + [PR010301] trans_trans-Farnesyl_diphosphate | chloroplast | 2.5.1.10 | ATCol_0_3G37920 | -
GPPS_h_REV_EXP_5: geranylgeranyl_pyrophosphate_synthetase_d0 (reversible) | Diphosphate, Pyrophosphate + Geranylgeranyl_diphosphate → [PR0101] Isopentenyl_diphosphate + [PR010301] trans_trans-Farnesyl_diphosphate | chloroplast | 2.5.1.29 | ATCol_0_3G37920 | -
FPPS_h_EXP_5: (2E,6E)-farnesyl diphosphate synthase | [PR0101] Isopentenyl_diphosphate + Geranyl_diphosphate → Diphosphate, Pyrophosphate + [PR010301] trans_trans-Farnesyl_diphosphate | chloroplast | 2.5.1.10 | ATCol_0_4G49310 | -
GPPS_h_REV_EXP_6: geranylgeranyl_pyrophosphate_synthetase_d0 (reversible) | Diphosphate, Pyrophosphate + Geranylgeranyl_diphosphate → [PR0101] Isopentenyl_diphosphate + [PR010301] trans_trans-Farnesyl_diphosphate | chloroplast | 2.5.1.29 | ATCol_0_4G49310 | -
GPPS_h_EXP_1: geranylgeranyl pyrophosphate synthetase d0 | [PR0101] Isopentenyl_diphosphate + [PR010301] trans_trans-Farnesyl_diphosphate → Diphosphate, Pyrophosphate + Geranylgeranyl_diphosphate | chloroplast | 2.5.1.29 | ATCol_0_2G24630 | -
MEPCT_h_REV: 2-C-methyl-D-erythritol_4-phosphate_cytidylyltransferase (reversible) | Diphosphate, Pyrophosphate + 4-Cytidine_5-diphospho-2-C-methyl-D-erythritol → H+, proton + 2-C-Methyl-D-erythritol_4-phosphate + Cytidine triphosphate | chloroplast | 2.7.7.60 | - | -
MEPCT_h: 2-C-methyl-D-erythritol 4-phosphate cytidylyltransferase | H+, proton + 2-C-Methyl-D-erythritol_4-phosphate + Cytidine triphosphate → Diphosphate, Pyrophosphate + 4-Cytidine_5-diphospho-2-C-methyl-D-erythritol | chloroplast | 2.7.7.60 | - | -
CDPMEK_h: CDP-ME_kinase | Adenosine 5-triphosphate + 4-Cytidine_5-diphospho-2-C-methyl-D-erythritol → Adenosine 5-diphosphate + H+, proton + 2-Phospho-4-cytidine_5-diphospho-2-C-methyl-D-erythritol | chloroplast | 2.7.1.148 | ATCol_0_2G32040 | -
R02063: geranylgeranyl reductase | 3 NADPH + 3 H+, proton + Geranylgeranyl_diphosphate → 3 NADP+ + [PR010401] Phytyl_diphosphate | chloroplast | 1.3.1.83 | ATCol_0_1G65390 | -
R08210: dimethylallyl diphosphate:ferredoxin oxidoreductase | 2 H+, proton + 2 Reduced ferredoxin + [PR0101] 1-Hydroxy-2-methyl-2-butenyl_4-diphosphate → H2O, water + 2 Oxidized ferredoxin + Dimethylallyl_diphosphate | chloroplast | 1.17.7.4 | ATCol_0_4G45410 | -
R01123_REV_EXP_1: isopentenyl-diphosphate Delta3-Delta2-isomerase (reversible) | Dimethylallyl_diphosphate → [PR0101] Isopentenyl_diphosphate | chloroplast | 5.3.3.2 | ATCol_0_3G11760 | -
GPPS_h_EXP_2: geranylgeranyl pyrophosphate synthetase d0 | [PR0101] Isopentenyl_diphosphate + [PR010301] trans_trans-Farnesyl_diphosphate → Diphosphate, Pyrophosphate + Geranylgeranyl_diphosphate | chloroplast | 2.5.1.29 | ATCol_0_3G23060 | -
R09246: geranylgeranyl-diphosphate:isopentenyl-diphosphate transferase (adding 2 isopentenyl units) | 3 H+, proton + 2 [PR0101] Isopentenyl_diphosphate + Geranylgeranyl_diphosphate → 2 Diphosphate, Pyrophosphate + all-trans-Hexaprenyl diphosphate | chloroplast | - | - | -
GPPS_h_EXP_3: geranylgeranyl pyrophosphate synthetase d0 | [PR0101] Isopentenyl_diphosphate + [PR010301] trans_trans-Farnesyl_diphosphate → Diphosphate, Pyrophosphate + Geranylgeranyl_diphosphate | chloroplast | 2.5.1.29 | ATCol_0_3G23080 | -
GPPS_h_EXP_4: geranylgeranyl pyrophosphate synthetase d0 | [PR0101] Isopentenyl_diphosphate + [PR010301] trans_trans-Farnesyl_diphosphate → Diphosphate, Pyrophosphate + Geranylgeranyl_diphosphate | chloroplast | 2.5.1.29 | ATCol_0_3G37200 | -
GPPS_h_EXP_5: geranylgeranyl pyrophosphate synthetase d0 | [PR0101] Isopentenyl_diphosphate + [PR010301] trans_trans-Farnesyl_diphosphate → Diphosphate, Pyrophosphate + Geranylgeranyl_diphosphate | chloroplast | 2.5.1.29 | ATCol_0_3G37920 | -
GPPS_h_EXP_6: geranylgeranyl pyrophosphate synthetase d0 | [PR0101] Isopentenyl_diphosphate + [PR010301] trans_trans-Farnesyl_diphosphate → Diphosphate, Pyrophosphate + Geranylgeranyl_diphosphate | chloroplast | 2.5.1.29 | ATCol_0_4G49310 | -
R01123_EXP_1: isopentenyl-diphosphate Delta3-Delta2-isomerase | [PR0101] Isopentenyl_diphosphate → Dimethylallyl_diphosphate | chloroplast | 5.3.3.2 | ATCol_0_3G11760 | -
R01123_REV_EXP_2: isopentenyl-diphosphate Delta3-Delta2-isomerase (reversible) | Dimethylallyl_diphosphate → [PR0101] Isopentenyl_diphosphate | chloroplast | 5.3.3.2 | ATCol_0_5G23570 | -
R01123_EXP_2: isopentenyl-diphosphate Delta3-Delta2-isomerase | [PR0101] Isopentenyl_diphosphate → Dimethylallyl_diphosphate | chloroplast | 5.3.3.2 | ATCol_0_5G23570 | -
R08199: dimethylallyl-diphosphate diphosphate-lyase (isoprene-forming) | Dimethylallyl_diphosphate → Diphosphate, Pyrophosphate + Isoprene | chloroplast | - | - | -
R09248: (2E,6E)-farnesyl-diphosphate:isopentenyl-diphosphate farnesyltranstransferase (adding 5 isopentenyl units) | 3 H+, proton + 5 [PR0101] Isopentenyl_diphosphate + [PR010301] trans_trans-Farnesyl_diphosphate → 5 Diphosphate, Pyrophosphate + all-trans-Octaprenyl diphosphate | chloroplast | - | - | -
R05637: 2-Phospho-4-(cytidine 5'-diphospho)-2-C-methyl-D-erythritol CMP-lyase (cyclizing) | 2-Phospho-4-cytidine_5-diphospho-2-C-methyl-D-erythritol → 2-C-Methyl-D-erythritol 2 4-cyclodiphosphate + Cytidine 5-monophosphate | chloroplast | 4.6.1.12 | ATCol_0_1G55590 | -